Cardiolipin Biosynthesis CL(a-13:0/a-13:0/i-15:0/a-13:0)[rac] (SMP0408024)

Organism: Mus musculus
Category: Metabolite Pathway / Metabolic

Reactions among these elements
1. Dihydroxyacetone phosphate + NADH => Glycerol 3-phosphate + NAD; enzyme: Glycerol-3-phosphate dehydrogenase [NAD(+)], cytoplasmic (Gpd1)
2. Anteisotridecanoyl-CoA + Glycerol 3-phosphate => Coenzyme A + LysoPA(a-13:0/0:0); enzyme: Glycerol-3-phosphate acyltransferase
3. LysoPA(a-13:0/0:0) + Anteisotridecanoyl-CoA => PA(a-13:0/a-13:0) + Coenzyme A; enzyme: 1-Acyl-sn-glycerol-3-phosphate acyltransferase epsilon
4. Cytidine triphosphate + PA(a-13:0/a-13:0) => Pyrophosphate + CDP-DG(a-13:0/a-13:0); enzyme: Phosphatidate cytidylyltransferase 2
5. CDP-DG(a-13:0/a-13:0) + Glycerol 3-phosphate => PGP(a-13:0/a-13:0) + Cytidine monophosphate; enzyme: CDP-diacylglycerol--glycerol-3-phosphate 3-phosphatidyltransferase, mitochondrial

Proteins
Glycerol-3-phosphate dehydrogenase [NAD(+)], cytoplasmic (Gpd1, P13707); Glycerol-3-phosphate dehydrogenase [NAD(+)], cytoplasmic (Gpd1, Q5DTS5); 1-Acyl-sn-glycerol-3-phosphate acyltransferase epsilon (Agpat5, Q9D1E8); 1-acyl-sn-glycerol-3-phosphate acyltransferase epsilon (Agpat5, Q8CGN6); Phosphatidate cytidylyltransferase 2 (Cds2, Q99L43); Phosphatidate cytidylyltransferase 2 (Cds2, Q6NSU1); CDP-diacylglycerol--glycerol-3-phosphate 3-phosphatidyltransferase, mitochondrial (Pgs1, Q8BHF7); CDP-diacylglycerol--glycerol-3-phosphate 3-phosphatidyltransferase, mitochondrial (Pgs1, Q8R4R7); Phosphatidylglycerophosphatase and protein-tyrosine phosphatase 1 (Ptpmt1, Q66GT5); Phosphatidylglycerophosphatase and protein-tyrosine phosphatase 1 (Ptpmt1, Q9D622); Glycerol-3-phosphate acyltransferase; Cardiolipin synthase

Genes in the diagram
Gpam, Crls1

Metabolites
Anteisotridecanoyl-CoA; CDP-DG(a-13:0/a-13:0); CDP-DG(i-15:0/a-13:0); Coenzyme A; Cytidine monophosphate; Cytidine triphosphate; Dihydroxyacetone phosphate; Glycerol 3-phosphate; Hydrogen Ion; LysoPA(a-13:0/0:0); NAD; NADH; PA(a-13:0/a-13:0); PG(16:0/16:0); PGP(a-13:0/a-13:0); Phosphate; Pyrophosphate; Water

Description
Cardiolipin (CL) is an important component of the inner mitochondrial membrane where it constitutes about 20% of the total lipid composition. It is essential for the optimal function of numerous enzymes that are involved in mitochondrial energy metabolism (Wikipedia). Cardiolipin biosynthesis occurs mainly in the mitochondria, but there also exists an alternative synthesis route for CDP-diacylglycerol that takes place in the endoplasmic reticulum. This second route may supplement this pathway. All membrane-localized enzymes are coloured dark green in the image. First, dihydroxyacetone phosphate (or glycerone phosphate) from glycolysis is used by the cytosolic enzyme glycerol-3-phosphate dehydrogenase [NAD(+)] to synthesize sn-glycerol 3-phosphate. Second, the mitochondrial outer membrane enzyme glycerol-3-phosphate acyltransferase esterifies an acyl-group to the sn-1 position of sn-glycerol 3-phosphate to form 1-acyl-sn-glycerol 3-phosphate (lysophosphatidic acid or LPA). Third, the enzyme 1-acyl-sn-glycerol-3-phosphate acyltransferase converts LPA into phosphatidic acid (PA or 1,2-diacyl-sn-glycerol 3-phosphate) by esterifying an acyl-group to the sn-2 position of the glycerol backbone. PA is then transferred to the inner mitochondrial membrane to continue cardiolipin synthesis. Fourth, magnesium-dependent phosphatidate cytidylyltransferase catalyzes the conversion of PA into CDP-diacylglycerol. Fifth, CDP-diacylglycerol--glycerol-3-phosphate 3-phosphatidyltransferase synthesizes phosphatidylglycerophosphate (PGP). Sixth, phosphatidylglycerophosphatase and protein-tyrosine phosphatase dephosphorylates PGP to form phosphatidylglycerol (PG). Last, cardiolipin synthase catalyzes the synthesis of cardiolipin by transferring a phosphatidyl group from a second CDP-diacylglycerol to PG. It requires a divalent metal cation cofactor.

References
PMID 3027100, PMID 3755721, PMID 3015943, PMID 1721057, PMID 16682971, PMID 16141072